Lipopolysaccharide Biosynthesis / Recycling in Pleurocapsa sp PCC 7327
Subsystem of EMBL GEMs Pleurocapsa sp PCC 7327, a genome-scale metabolic model of Pleurocapsa sp PCC 7327. It holds 4 reactions.
The model file names no subsystems; reactions are grouped by the subsystem or pathway that their identifiers have in BiGG, VMH, KEGG or MetaCyc, so a group may be only a fragment of its pathway.

- Undecaprenyl phosphate + UDPgalactose → UMP + Undecaprenyl-diphosphate-galactose in the cytosol. Galactosyltransferase LPS O antigen biosynthesis, no gene assigned.
- DTDP-L-rhamnose + Undecaprenyl-diphosphate-galactose → DTDP + H+ + Undecaprenyl-diphosphate-galactose-rhamnose in the cytosol. Rhamnosyl transferase LPS O antigen biosynthesis, no gene assigned.
- GDP-D-mannose + Undecaprenyl-diphosphate-galactose-rhamnose → GDP + H+ + Undecaprenyl-diphosphate-galactose-rhamnose-mannose in the cytosol. Mannosyl transferase LPS O antigen biosynthesis, no gene assigned.
- Undecaprenyl-diphosphate-galactose-rhamnose-mannose + CDP-abequose → CDP + H+ + Undecaprenyl diphosphate galactose-rhamnose-mannose-abequose in the cytosol. Abequosyl transferase LPS O antigen biosynthesis, no gene assigned.